Transport, periplasmatic in Enterobacter aerogenes EA1509E (part 1 of 2)
Subsystem of AGORA2 Enterobacter aerogenes EA1509E, a genome-scale metabolic model of Enterobacter aerogenes EA1509E, version 2.01. It holds 461 reactions.

1. (S)-propane-1,2-diol diffusion extracellular to periplasm (12PPD_Stex)
   (S)-propane-1,2-diol [extracellular space] <-> (S)-propane-1,2-diol [periplasm]

2. S-Propane-1,2-diol facilitated transport, periplasmatic (12PPDtpp)
   (S)-propane-1,2-diol [periplasm] <-> (S)-propane-1,2-diol [cytosol]

3. 1,5-Diaminopentane diffusion extracellular to periplasm (15DAPtex)
   1,5-Diaminopentane [extracellular space] <-> 1,5-Diaminopentane [periplasm]

4. Lysine/Cadaverine antiporter, periplasmatic (CADVtpp)
   1,5-Diaminopentane [cytosol] + H+ [periplasm] + L-lysine [periplasm] <-> 1,5-Diaminopentane [periplasm] + H+ [cytosol] + L-lysine [cytosol]

5. L-lysine transport out via proton antiport (cytoplasm to extracellular), periplasmatic (LYSt3pp)
   H+ [periplasm] + L-lysine [cytosol] -> H+ [cytosol] + L-lysine [periplasm]

6. L-lysine diffusion extracellular to periplasm (LYS_Ltex)
   L-lysine [extracellular space] <-> L-lysine [periplasm]

7. 1,5-Diaminopentane (cadaverine) export, periplasmatic (15DAPtpp)
   1,5-Diaminopentane [cytosol] -> 1,5-Diaminopentane [periplasm]

8. 2-Dehydro-3-deoxy-D-gluconate diffusion extracellular to periplasm (2DDGLCNtex)
   2-Dehydro-3-deoxy-D-gluconate [extracellular space] <-> 2-Dehydro-3-deoxy-D-gluconate [periplasm]

9. 2-dehydro-3-deoxy-D-gluconate transport via proton symport, reversible, periplasmatic (DDGLCNt2rpp)
   2-Dehydro-3-deoxy-D-gluconate [periplasm] + H+ [periplasm] <-> 2-Dehydro-3-deoxy-D-gluconate [cytosol] + H+ [cytosol]

10. 2-Demethylmenaquinone 8 diffusion extracellular to periplasm (2DMMQ8tex)
   2-Demethylmenaquinone 8 [extracellular space] <-> 2-Demethylmenaquinone 8 [periplasm]

11. 2-Demethylmenaquinone 8 uptake via ABC transporter, periplasmatic (2DMMQ8abcpp)
   2-Demethylmenaquinone 8 [periplasm] + ATP [cytosol] + H2O [cytosol] -> 2-Demethylmenaquinone 8 [cytosol] + ADP [cytosol] + H+ [cytosol] + phosphate [cytosol]

12. 2-Hydroxyphenylacetate diffusion extracellular to periplasm (2HYOXPLACtex)
   2-Hydroxyphenylacetate [extracellular space] <-> 2-Hydroxyphenylacetate [periplasm]

13. 2-Hydroxyphenylacetate transport in via proton symport reversible, periplasmatic (2HYOXPLACt2rpp)
   2-Hydroxyphenylacetate [periplasm] + H+ [periplasm] <-> 2-Hydroxyphenylacetate [cytosol] + H+ [cytosol]

14. (3,4-dihydroxyphenyl)acetate diffusion extracellular to periplasm (34DHPHAtex)
   (3,4-dihydroxyphenyl)acetate [extracellular space] <-> (3,4-dihydroxyphenyl)acetate [periplasm]

15. (3,4-dihydroxyphenyl)acetate transport in via proton symport reversible, periplasmatic (34DHPHAt2rpp)
   (3,4-dihydroxyphenyl)acetate [periplasm] + H+ [periplasm] <-> (3,4-dihydroxyphenyl)acetate [cytosol] + H+ [cytosol]

16. L-dopa diffusion extracellular to periplasm (34DHPHEtex)
   L-dopa [extracellular space] <-> L-dopa [periplasm]

17. L-Dopa/Dopamine antiport, periplasmatic (DOPA34DHPHEtpp)
   L-dopa [periplasm] + Dopamine [cytosol] <-> L-dopa [cytosol] + Dopamine [periplasm]

18. Dopamine diffusion extracellular to periplasm (DOPAtex)
   Dopamine [extracellular space] <-> Dopamine [periplasm]

19. 3-Hydroxyphenylacetate diffusion extracellular to periplasm (3HPHACtex)
   3-Hydroxyphenylacetate [extracellular space] <-> 3-Hydroxyphenylacetate [periplasm]

20. 3-Hydroxyphenylacetate transport in via proton symport reversible, periplasmatic (33HPHACt2rpp)
   3-Hydroxyphenylacetate [periplasm] + H+ [periplasm] <-> 3-Hydroxyphenylacetate [cytosol] + H+ [cytosol]

21. 4-Aminobutanoate diffusion extracellular to periplasm (4ABUTtex)
   4-Aminobutanoate [extracellular space] <-> 4-Aminobutanoate [periplasm]

22. Transport of 4-Aminobutyrate  via Proton Symport, Reversible, periplasmatic (ABUTt2rpp)
   4-Aminobutanoate [periplasm] + H+ [periplasm] <-> 4-Aminobutanoate [cytosol] + H+ [cytosol]

23. (4-hydroxyphenyl)acetaldehyde diffusion extracellular to periplasm (4HOXPACDtex)
   (4-hydroxyphenyl)acetaldehyde [extracellular space] <-> (4-hydroxyphenyl)acetaldehyde [periplasm]

24. (4-hydroxyphenyl)acetaldehyde transport in via proton symport reversible, periplasmatic (4HOXPACDt2rpp)
   (4-hydroxyphenyl)acetaldehyde [periplasm] + H+ [periplasm] <-> (4-hydroxyphenyl)acetaldehyde [cytosol] + H+ [cytosol]

25. 5-aminosalicylic acid (Mesalamine) diffusion extracellular to periplasm (5ASAtex)
   5-Aminosalicylic Acid (Mesalamine) [extracellular space] <-> 5-Aminosalicylic Acid (Mesalamine) [periplasm]

26. 5-aminosalicylic acid permease, periplasmatic (5ASAppp)
   5-Aminosalicylic Acid (Mesalamine) [periplasm] <-> 5-Aminosalicylic Acid (Mesalamine) [cytosol]

27. 5-Fluorouracil diffusion extracellular to periplasm (5FURAtex)
   5-Fluorouracil [extracellular space] <-> 5-Fluorouracil [periplasm]

28. 5-Fluorouracil transport via Faciliated Diffusion, periplasmatic (5FURAtpp)
   5-Fluorouracil [periplasm] <-> 5-Fluorouracil [cytosol]

29. 5-Methylthioadenosine diffusion extracellular to periplasm (5MTAtex)
   5-Methylthioadenosine [extracellular space] <-> 5-Methylthioadenosine [periplasm]

30. Transport of 5-S-Methyl-5-Thioadenosine, periplasmatic (5MTAtepp)
   5-Methylthioadenosine [periplasm] <-> 5-Methylthioadenosine [cytosol]

31. N-Acetyl-5-Aminosalicylic Acid permease, periplasmatic (AC5ASAppp)
   N-Acetyl-5-Aminosalicylic Acid [cytosol] <-> N-Acetyl-5-Aminosalicylic Acid [periplasm]

32. N-Acetyl-5-Aminosalicylic Acid diffusion extracellular to periplasm (AC5ASAtex)
   N-Acetyl-5-Aminosalicylic Acid [extracellular space] <-> N-Acetyl-5-Aminosalicylic Acid [periplasm]

33. acetaldehyde diffusion extracellular to periplasm (ACALDtex)
   Acetaldehyde [extracellular space] <-> Acetaldehyde [periplasm]

34. Acetaldehyde Reversible Transport, periplasmatic (ACALDtpp)
   Acetaldehyde [periplasm] <-> Acetaldehyde [cytosol]

35. N-acetyl-D-glucosamine diffusion extracellular to periplasm (ACGAMtex)
   N-acetyl-D-glucosamine [extracellular space] <-> N-acetyl-D-glucosamine [periplasm]

36. N-acetylglucosamine transport via proton symport irreversible, periplasmatic (ACGAMt2pp)
   N-acetyl-D-glucosamine [periplasm] + H+ [periplasm] -> N-acetyl-D-glucosamine [cytosol] + H+ [cytosol]

37. N-Acetyl-D-glucosamine transport via PEP:Pyr PTS, periplasmatic (ACGAptspp)
   N-acetyl-D-glucosamine [periplasm] + Phosphoenolpyruvate [cytosol] -> N-acetyl-D-glucosamine 6-phosphate(2-) [cytosol] + Pyruvate [cytosol]

38. N-Acetylisoniazid permease, periplasmatic (ACISNZDppp)
   N-Acetylisoniazid [cytosol] <-> N-Acetylisoniazid [periplasm]

39. N-Acetylisoniazid diffusion extracellular to periplasm (ACISNZDtex)
   N-Acetylisoniazid [extracellular space] <-> N-Acetylisoniazid [periplasm]

40. (R)-Acetoin diffusion extracellular to periplasm (ACTN_Rtex)
   (R)-Acetoin [extracellular space] <-> (R)-Acetoin [periplasm]

41. R acetoin diffusion, periplasmatic (ACTNdiffpp)
   (R)-Acetoin [periplasm] <-> (R)-Acetoin [cytosol]

42. acetate diffusion extracellular to periplasm (ACtex)
   Acetate [extracellular space] <-> Acetate [periplasm]

43. acetate transporter, periplasmatic (ACtrpp)
   Acetate [periplasm] <-> Acetate [cytosol]

44. Adenosine diffusion extracellular to periplasm (ADNtex)
   Adenosine [extracellular space] <-> Adenosine [periplasm]

45. Adenosine Transport Cnt3, periplasmatic (ADNCNT3tcpp)
   Adenosine [periplasm] + H+ [periplasm] <-> Adenosine [cytosol] + H+ [cytosol]

46. Adenosylcobalamin diffusion extracellular to periplasm (ADOCBLtex)
   Adenosylcobalamin [extracellular space] <-> Adenosylcobalamin [periplasm]

47. Adenosylcobalamin transport via ABC system, periplasmatic (ADOCBLabcpp)
   Adenosylcobalamin [periplasm] + ATP [cytosol] + H2O [cytosol] -> Adenosylcobalamin [cytosol] + ADP [cytosol] + H+ [cytosol] + phosphate [cytosol]

48. 2-Oxoglutarate diffusion extracellular to periplasm (AKGtex)
   2-Oxoglutarate [extracellular space] <-> 2-Oxoglutarate [periplasm]

49. 2-oxoglutarate reversible transport via symport, periplasmatic (AKGt2rpp)
   2-Oxoglutarate [periplasm] + H+ [periplasm] <-> 2-Oxoglutarate [cytosol] + H+ [cytosol]

50. L-alanyl-L-aspartate diffusion extracellular to periplasm (ALAASPtex)
   L-alanyl-L-aspartate [extracellular space] <-> L-alanyl-L-aspartate [periplasm]

51. L-alanyl-L-aspartate transport via ABC system, periplasmatic (ALAASPabcpp)
   L-alanyl-L-aspartate [periplasm] + ATP [cytosol] + H2O [cytosol] -> ADP [cytosol] + L-alanyl-L-aspartate [cytosol] + H+ [cytosol] + phosphate [cytosol]

52. L-alanyl-L-glutamine diffusion extracellular to periplasm (ALAGLNtex)
   L-alanyl-L-glutamine [extracellular space] <-> L-alanyl-L-glutamine [periplasm]

53. L-alanyl-L-glutamine transport via ABC system, periplasmatic (ALAGLNabcpp)
   L-alanyl-L-glutamine [periplasm] + ATP [cytosol] + H2O [cytosol] -> ADP [cytosol] + L-alanyl-L-glutamine [cytosol] + H+ [cytosol] + phosphate [cytosol]

54. L-alanyl-L-glutamate diffusion extracellular to periplasm (ALAGLUtex)
   L-alanyl-L-glutamate [extracellular space] <-> L-alanyl-L-glutamate [periplasm]

55. L-alanyl-L-glutamate transport via ABC system, periplasmatic (ALAGLUabcpp)
   L-alanyl-L-glutamate [periplasm] + ATP [cytosol] + H2O [cytosol] -> ADP [cytosol] + L-alanyl-L-glutamate [cytosol] + H+ [cytosol] + phosphate [cytosol]

56. L-alanylglycine diffusion extracellular to periplasm (ALAGLYtex)
   L-alanylglycine [extracellular space] <-> L-alanylglycine [periplasm]

57. L-alanylglycine transport via ABC system, periplasmatic (ALAGLYabcpp)
   L-alanylglycine [periplasm] + ATP [cytosol] + H2O [cytosol] -> ADP [cytosol] + L-alanylglycine [cytosol] + H+ [cytosol] + phosphate [cytosol]

58. L-alanyl-L-histidine diffusion extracellular to periplasm (ALAHIStex)
   L-alanyl-L-histidine [extracellular space] <-> L-alanyl-L-histidine [periplasm]

59. L-alanyl-L-histidine transport via ABC system, periplasmatic (ALAHISabcpp)
   L-alanyl-L-histidine [periplasm] + ATP [cytosol] + H2O [cytosol] -> ADP [cytosol] + L-alanyl-L-histidine [cytosol] + H+ [cytosol] + phosphate [cytosol]

60. L-alanyl-L-leucine diffusion extracellular to periplasm (ALALEUtex)
   L-alanyl-L-leucine [extracellular space] <-> L-alanyl-L-leucine [periplasm]

61. L-alanyl-L-leucine transport via ABC system, periplasmatic (ALALEUabcpp)
   L-alanyl-L-leucine [periplasm] + ATP [cytosol] + H2O [cytosol] -> ADP [cytosol] + L-alanyl-L-leucine [cytosol] + H+ [cytosol] + phosphate [cytosol]

62. L-alanyl-L-threonine diffusion extracellular to periplasm (ALATHRtex)
   L-alanyl-L-threonine [extracellular space] <-> L-alanyl-L-threonine [periplasm]

63. L-alanyl-L-threonine transport via ABC system, periplasmatic (ALATHRabcpp)
   L-alanyl-L-threonine [periplasm] + ATP [cytosol] + H2O [cytosol] -> ADP [cytosol] + L-alanyl-L-threonine [cytosol] + H+ [cytosol] + phosphate [cytosol]

64. D-alanine diffusion extracellular to periplasm (ALA_Dtex)
   D-alanine [extracellular space] <-> D-alanine [periplasm]

65. D-Alanine Transport via Proton Symport, periplasmatic (DALAt2rpp)
   D-alanine [periplasm] + H+ [periplasm] <-> D-alanine [cytosol] + H+ [cytosol]

66. L-alanine diffusion extracellular to periplasm (ALA_Ltex)
   L-alanine [extracellular space] <-> L-alanine [periplasm]

67. Transport of Alanine via Pat4, periplasmatic (ALAPAT4tepp)
   L-alanine [periplasm] <-> L-alanine [cytosol]

68. L-alanine transport in via proton symport, periplasmatic (ALAt2pp)
   L-alanine [periplasm] + H+ [periplasm] -> L-alanine [cytosol] + H+ [cytosol]

69. Allantoin diffusion extracellular to periplasm (ALLTNtex)
   Allantoin [extracellular space] <-> Allantoin [periplasm]

70. Allatoin transport in via proton symport, periplasmatic (ALLTNt2rpp)
   Allantoin [periplasm] + H+ [periplasm] <-> Allantoin [cytosol] + H+ [cytosol]

71. L-arabinose diffusion extracellular to periplasm (ARAB_Ltex)
   L-arabinose [extracellular space] <-> L-arabinose [periplasm]

72. L-arabinose transport via ABC system, periplasmatic (ARBabcpp), EC 3.6.3.17
   L-arabinose [periplasm] + ATP [cytosol] + H2O [cytosol] -> ADP [cytosol] + L-arabinose [cytosol] + H+ [cytosol] + phosphate [cytosol]

73. L-arabinose transport via proton symport, periplasmatic (ARBt2rpp)
   L-arabinose [periplasm] + H+ [periplasm] <-> L-arabinose [cytosol] + H+ [cytosol]

74. Arbutin diffusion extracellular to periplasm (ARBTtex)
   Arbutin [extracellular space] <-> Arbutin [periplasm]

75. arbutin transport via PEP:Pyr PTS, periplasmatic (ARBTptspp)
   Arbutin [periplasm] + Phosphoenolpyruvate [cytosol] -> Arbutin 6-phosphate [cytosol] + Pyruvate [cytosol]

76. L-arginine diffusion extracellular to periplasm (ARG_Ltex)
   L-arginine [extracellular space] <-> L-arginine [periplasm]

77. Y+Lat2 Utilized Transport, periplasmatic (r1667pp)
   L-arginine [periplasm] + Ornithine [cytosol] <-> L-arginine [cytosol] + Ornithine [periplasm]

78. ornithine transport via ABC system, periplasmatic (ORNabcpp), EC 3.6.3.21
   ATP [cytosol] + H2O [cytosol] + Ornithine [periplasm] -> ADP [cytosol] + H+ [cytosol] + Ornithine [cytosol] + phosphate [cytosol]

79. putrescine/ornithine antiporter, periplasmatic (PTRCORNt7pp)
   Ornithine [cytosol] + Putrescine [periplasm] <-> Ornithine [periplasm] + Putrescine [cytosol]

80. Ornithine diffusion extracellular to periplasm (ORNtex)
   Ornithine [extracellular space] <-> Ornithine [periplasm]

81. putrescine excretion (cytosol to extracellular), periplasmatic (PTRCtex2pp)
   Putrescine [cytosol] -> Putrescine [periplasm]

82. Putrescine-ABC transport, periplasmatic (PTRCabcpp), EC 3.6.3.31
   ATP [cytosol] + H2O [cytosol] + Putrescine [periplasm] -> ADP [cytosol] + H+ [cytosol] + phosphate [cytosol] + Putrescine [cytosol]

83. putrescine transport in via proton symport, periplasmatic (PTRCt2pp)
   H+ [periplasm] + Putrescine [periplasm] -> H+ [cytosol] + Putrescine [cytosol]

84. Putrescine diffusion extracellular to periplasm (PTRCtex)
   Putrescine [extracellular space] <-> Putrescine [periplasm]

85. arsenite diffusion extracellular to periplasm (ASO3tex)
   arsenite [extracellular space] <-> arsenite [periplasm]

86. arsenite transport via diffusion, periplasmatic (ASO3tpp)
   arsenite [periplasm] <-> arsenite [cytosol]

87. arsenate diffusion extracellular to periplasm (ASO4tex)
   arsenate [extracellular space] <-> arsenate [periplasm]

88. Arsenate transport via permease, periplasmatic (ASO4tpp)
   arsenate [periplasm] <-> arsenate [cytosol]

89. L-aspartate diffusion extracellular to periplasm (ASP_Ltex)
   L-aspartate [extracellular space] <-> L-aspartate [periplasm]

90. L-aspartate transport via ABC system, periplasmatic (ASPabcpp), EC 3.6.3.21
   L-aspartate [periplasm] + ATP [cytosol] + H2O [cytosol] -> ADP [cytosol] + L-aspartate [cytosol] + H+ [cytosol] + phosphate [cytosol]

91. Aspartate transport via proton symport (2 H) irreversible, periplasmatic (ASPt2_2ipp)
   L-aspartate [periplasm] + 2 H+ [periplasm] -> L-aspartate [cytosol] + 2 H+ [cytosol]

92. L-asparate transport via proton symport (3 H), periplasmatic (ASPt2_3pp)
   L-aspartate [periplasm] + 3 H+ [periplasm] -> L-aspartate [cytosol] + 3 H+ [cytosol]

93. L-aspartate transport in via proton symport, periplasmatic (ASPt2pp)
   L-aspartate [periplasm] + H+ [periplasm] -> L-aspartate [cytosol] + H+ [cytosol]

94. (R)-3-hydroxybutyrate diffusion extracellular to periplasm (BHBtex)
   (R)-3-hydroxybutyrate [extracellular space] <-> (R)-3-hydroxybutyrate [periplasm]

95. Transport of (R)-3-hydroxybutanoate [extraorganism-cytosol](passive), periplasmatic (BHBtppp)
   (R)-3-hydroxybutyrate [periplasm] <-> (R)-3-hydroxybutyrate [cytosol]

96. R 2 3 Butanediol diffusion extracellular to periplasm (BTD_RRtex)
   R R 2 3 Butanediol [extracellular space] <-> R R 2 3 Butanediol [periplasm]

97. R R butanediol transport inout via diffusion reversible, periplasmatic (BTDt1_RRpp)
   R R 2 3 Butanediol [cytosol] <-> R R 2 3 Butanediol [periplasm]

98. Biotin diffusion extracellular to periplasm (BTNtex)
   Biotin [extracellular space] <-> Biotin [periplasm]

99. Biotin uptake via permease (reversible), periplasmatic (BTNT5rpp)
   Biotin [periplasm] <-> Biotin [cytosol]

100. butanesulfonate diffusion extracellular to periplasm (BUTSO3tex)
   butanesulfonate [extracellular space] <-> butanesulfonate [periplasm]

101. butanesulfonate transport via ABC system, periplasmatic (BUTSO3abcpp)
   ATP [cytosol] + butanesulfonate [periplasm] + H2O [cytosol] -> ADP [cytosol] + butanesulfonate [cytosol] + H+ [cytosol] + phosphate [cytosol]

102. chenodeoxycholate diffusion extracellular to periplasm (C02528tex)
   chenodeoxycholate [extracellular space] <-> chenodeoxycholate [periplasm]

103. calcium(2+) diffusion extracellular to periplasm (CA2tex), EC 3.6.3.8
   calcium(2+) [extracellular space] <-> calcium(2+) [periplasm]

104. Calcium transport via proton antiport, irreversible, periplasmatic (CAt4ipp)
   calcium(2+) [periplasm] + H+ [cytosol] -> calcium(2+) [cytosol] + H+ [periplasm]

105. Cob(I)alamin diffusion extracellular to periplasm (CBL1tex)
   Cob(I)alamin [extracellular space] <-> Cob(I)alamin [periplasm]

106. Cob(1)alamin transport via ABC system, periplasmatic (CBL1abcpp), EC 3.6.3.33
   ATP [cytosol] + Cob(I)alamin [periplasm] + H2O [cytosol] -> ADP [cytosol] + Cob(I)alamin [cytosol] + H+ [cytosol] + phosphate [cytosol]

107. Cob(II)alamin diffusion extracellular to periplasm (CBL2tex)
   Cob(II)alamin [extracellular space] <-> Cob(II)alamin [periplasm]

108. Cob(II)alamin transport via ABC system, periplasmatic (CBL2abcpp)
   ATP [cytosol] + Cob(II)alamin [periplasm] + H2O [cytosol] -> ADP [cytosol] + Cob(II)alamin [cytosol] + H+ [cytosol] + phosphate [cytosol]

109. cadmium transport out via ABC system, periplasmatic (CD2abc1pp)
   ATP [cytosol] + Cadmium [cytosol] + H2O [cytosol] -> ADP [cytosol] + Cadmium [periplasm] + H+ [cytosol] + phosphate [cytosol]

110. Cadmium diffusion extracellular to periplasm (CD2tex)
   Cadmium [extracellular space] <-> Cadmium [periplasm]

111. cellobiose diffusion extracellular to periplasm (CELLBtex)
   cellobiose [extracellular space] <-> cellobiose [periplasm]

112. cellobiose transport via PEPPyr PTS, periplasmatic (CELBptspp)
   cellobiose [periplasm] + Phosphoenolpyruvate [cytosol] -> 6-Phospho-beta-D-glucosyl-(1,4)-D-glucose [cytosol] + Pyruvate [cytosol]

113. L-cysteinylglycine diffusion extracellular to periplasm (CGLYtex)
   L-cysteinylglycine [extracellular space] <-> L-cysteinylglycine [periplasm]

114. L-cysteinylglycine transport via ABC system, periplasmatic (CGLYabcpp)
   ATP [cytosol] + L-cysteinylglycine [periplasm] + H2O [cytosol] -> ADP [cytosol] + L-cysteinylglycine [cytosol] + H+ [cytosol] + phosphate [cytosol]

115. Cholate diffusion extracellular to periplasm (CHOLATEtex)
   Cholate [extracellular space] <-> Cholate [periplasm]

116. Choline diffusion extracellular to periplasm (CHOLtex)
   Choline [extracellular space] <-> Choline [periplasm]

117. choline transport via proton symport, reversible, periplasmatic (CHLt2rpp)
   Choline [periplasm] + H+ [periplasm] <-> Choline [cytosol] + H+ [cytosol]

118. Citrate diffusion extracellular to periplasm (CITtex)
   Citrate [extracellular space] <-> Citrate [periplasm]

119. citrate transport in via proton symport, periplasmatic (CITt2pp)
   Citrate [periplasm] + H+ [periplasm] -> Citrate [cytosol] + H+ [cytosol]

120. Chloride diffusion extracellular to periplasm (CLtex)
   Chloride [extracellular space] <-> Chloride [periplasm]

121. Major Facilitator(MFS) TCDB:2.A.1.14.6, periplasmatic (r2137pp)
   Chloride [periplasm] <-> Chloride [cytosol]

122. carbon dioxide diffusion extracellular to periplasm (CO2tex)
   CO2 [extracellular space] <-> CO2 [periplasm]

123. CO2 Transporter via Diffusion, periplasmatic (CO2tpp)
   CO2 [periplasm] <-> CO2 [cytosol]

124. Co2+ diffusion extracellular to periplasm (COBALT2tex)
   Co2+ [extracellular space] <-> Co2+ [periplasm]

125. cobalt transport in/out via permease (no H+), periplasmatic (COBALTt5pp)
   Co2+ [cytosol] <-> Co2+ [periplasm]

126. cytosine diffusion extracellular to periplasm (CSNtex)
   cytosine [extracellular space] <-> cytosine [periplasm]

127. cytosine transport in via proton symport, periplasmatic (CSNt2pp)
   cytosine [periplasm] + H+ [periplasm] -> cytosine [cytosol] + H+ [cytosol]

128. Cu2+ diffusion extracellular to periplasm (CU2tex)
   Cu2+ [extracellular space] <-> Cu2+ [periplasm]

129. Copper transport via ABC system, periplasmatic (Cuabcpp)
   ATP [cytosol] + Cu2+ [periplasm] + H2O [cytosol] -> ADP [cytosol] + Cu2+ [cytosol] + H+ [cytosol] + phosphate [cytosol]

130. Copper export via ATPase, periplasmatic (Cut1pp)
   ATP [cytosol] + Cu2+ [cytosol] + H2O [cytosol] -> ADP [cytosol] + Cu2+ [periplasm] + H+ [cytosol] + phosphate [cytosol]

131. Cyanate diffusion extracellular to periplasm (CYNTtex)
   Cyanate [extracellular space] <-> Cyanate [periplasm]

132. Cyanate transport via proton symport, periplasmatic (CYNTt2pp)
   Cyanate [periplasm] + H+ [periplasm] -> Cyanate [cytosol] + H+ [cytosol]

133. Cytidine diffusion extracellular to periplasm (CYTDtex)
   Cytidine [extracellular space] <-> Cytidine [periplasm]

134. Cytidine Transport in via Proton Symport, Reversible, periplasmatic (CYTDt2rpp)
   Cytidine [periplasm] + H+ [periplasm] <-> Cytidine [cytosol] + H+ [cytosol]

135. diacetyl transport out via proton antiport, periplasmatic (DACTt3pp)
   Diacetyl [cytosol] + H+ [periplasm] -> Diacetyl [periplasm] + H+ [cytosol]

136. Diacetyl diffusion extracellular to periplasm (DIACTtex)
   Diacetyl [extracellular space] <-> Diacetyl [periplasm]

137. 2-deoxyadenosine diffusion extracellular to periplasm (DAD_2tex)
   2-deoxyadenosine [extracellular space] <-> 2-deoxyadenosine [periplasm]

138. deoxyadenosine transport in via proton symport reversible, periplasmatic (DADNt2rpp)
   2-deoxyadenosine [periplasm] + H+ [periplasm] <-> 2-deoxyadenosine [cytosol] + H+ [cytosol]

139. deoxycholic acid diffusion extracellular to periplasm (DCHACtex)
   deoxycholic acid [extracellular space] <-> deoxycholic acid [periplasm]

140. Deoxycytidine diffusion extracellular to periplasm (DCYTtex)
   Deoxycytidine [extracellular space] <-> Deoxycytidine [periplasm]

141. deoxycytidine transport in via proton symport reversible, periplasmatic (DCYTt2rpp)
   Deoxycytidine [periplasm] + H+ [periplasm] <-> Deoxycytidine [cytosol] + H+ [cytosol]

142. Gemcitabine diffusion extracellular to periplasm (DFDCYTDtex)
   Gemcitabine [extracellular space] <-> Gemcitabine [periplasm]

143. Cytidine Deaminase (Gemcitabine), periplasmatic (DFDCYTDDepp)
   Gemcitabine + H2O + H+ -> 2,2-Difluorodeoxyuridine + Ammonium  (periplasm)

144. 2,2-Difluorodeoxyuridine diffusion extracellular to periplasm (DFDURItex)
   2,2-Difluorodeoxyuridine [extracellular space] <-> 2,2-Difluorodeoxyuridine [periplasm]

145. glycochenodeoxycholate diffusion extracellular to periplasm (DGCHOLtex)
   glycochenodeoxycholate [extracellular space] <-> glycochenodeoxycholate [periplasm]

146. Deoxyguanosine diffusion extracellular to periplasm (DGSNtex)
   Deoxyguanosine [extracellular space] <-> Deoxyguanosine [periplasm]

147. deoxyguanosine transport in via proton symport, periplasmatic (DGSNt2pp)
   Deoxyguanosine [periplasm] + H+ [periplasm] -> Deoxyguanosine [cytosol] + H+ [cytosol]

148. Deoxyinosine diffusion extracellular to periplasm (DINtex)
   Deoxyinosine [extracellular space] <-> Deoxyinosine [periplasm]

149. deoxyinosine transport in via proton symport, periplasmatic (DINSt2pp)
   Deoxyinosine [periplasm] + H+ [periplasm] -> Deoxyinosine [cytosol] + H+ [cytosol]

150. Dimethyl sulfoxide diffusion extracellular to periplasm (DMSOtex)
   Dimethyl sulfoxide [extracellular space] <-> Dimethyl sulfoxide [periplasm]

151. Dimethyl sulfide diffusion extracellular to periplasm (DMStex)
   Dimethyl sulfide [extracellular space] <-> Dimethyl sulfide [periplasm]

152. 2-deoxy-D-ribose diffusion extracellular to periplasm (DRIBtex)
   2-deoxy-D-ribose [extracellular space] <-> 2-deoxy-D-ribose [periplasm]

153. Deoxyribose transport via ABC system, periplasmatic (DRIBabcpp)
   ATP [cytosol] + 2-deoxy-D-ribose [periplasm] + H2O [cytosol] -> ADP [cytosol] + 2-deoxy-D-ribose [cytosol] + H+ [cytosol] + phosphate [cytosol]

154. Deoxyuridine diffusion extracellular to periplasm (DURItex)
   Deoxyuridine [extracellular space] <-> Deoxyuridine [periplasm]

155. deoxyuridine transport in via proton symport, periplasmatic (DURIt2pp)
   Deoxyuridine [periplasm] + H+ [periplasm] -> Deoxyuridine [cytosol] + H+ [cytosol]

156. ethanesulfonate diffusion extracellular to periplasm (ETHSO3tex)
   ethanesulfonate [extracellular space] <-> ethanesulfonate [periplasm]

157. ethanesulfonate transport via ABC system, periplasmatic (ETHSO3abcpp)
   ATP [cytosol] + ethanesulfonate [periplasm] + H2O [cytosol] -> ADP [cytosol] + ethanesulfonate [cytosol] + H+ [cytosol] + phosphate [cytosol]

158. ethanol diffusion extracellular to periplasm (ETOHtex)
   Ethanol [extracellular space] <-> Ethanol [periplasm]

159. ethanol reversible transport via proton symport, periplasmatic (ETOHt2rpp)
   Ethanol [periplasm] + H+ [periplasm] <-> Ethanol [cytosol] + H+ [cytosol]

160. 5-Fluorocytosine diffusion extracellular to periplasm (FCSNtex)
   5-Fluorocytosine [extracellular space] <-> 5-Fluorocytosine [periplasm]

161. 5-fluorocytosine transport via Faciliated Diffusion, periplasmatic (FCSNtpp)
   5-Fluorocytosine [periplasm] <-> 5-Fluorocytosine [cytosol]

162. Fe2+ diffusion extracellular to periplasm (FE2tex)
   Fe2+ [extracellular space] <-> Fe2+ [periplasm]

163. iron (II) transport via ABC system, periplasmatic (FE2abcpp)
   ATP [cytosol] + Fe2+ [periplasm] + H2O [cytosol] -> ADP [cytosol] + Fe2+ [cytosol] + H+ [cytosol] + phosphate [cytosol]

164. Fe3+ diffusion extracellular to periplasm (FE3tex)
   Fe3+ [extracellular space] <-> Fe3+ [periplasm]

165. iron (III) transport via ABC system, periplasmatic (FE3abcpp), EC 3.6.3.30
   ATP [cytosol] + Fe3+ [periplasm] + H2O [cytosol] -> ADP [cytosol] + Fe3+ [cytosol] + H+ [cytosol] + phosphate [cytosol]

166. iron III transport, periplasmatic (FE3t4pp)
   Fe3+ [periplasm] -> Fe3+ [cytosol]

167. Ferrichrome diffusion extracellular to periplasm (FECRMtex)
   Ferrichrome [extracellular space] <-> Ferrichrome [periplasm]

168. Ferrichrome transport via ABC module, periplasmatic (FECRMabcpp), EC 3.6.3.34
   ATP [cytosol] + Ferrichrome [periplasm] + H2O [cytosol] -> ADP [cytosol] + Ferrichrome [cytosol] + H+ [cytosol] + phosphate [cytosol]

169. Formate diffusion extracellular to periplasm (FORtex)
   Formate [extracellular space] <-> Formate [periplasm]

170. formate transport in via proton symport, periplasmatic (FORt2rpp)
   Formate [periplasm] + H+ [periplasm] <-> Formate [cytosol] + H+ [cytosol]

171. D-Fructose diffusion extracellular to periplasm (FRUtex)
   D-Fructose [extracellular space] <-> D-Fructose [periplasm]

172. D-fructose transport via PEP:Pyr PTS, periplasmatic (FRUptspp)
   D-Fructose [periplasm] + Phosphoenolpyruvate [cytosol] -> D-Fructose 1-phosphate [cytosol] + Pyruvate [cytosol]

173. Transport of D-Fructose via Uniport, periplasmatic (FRUt1rpp)
   D-Fructose [periplasm] <-> D-Fructose [cytosol]

174. L-Fucose 1-phosphate diffusion extracellular to periplasm (FUC1P_Ltex)
   L-Fucose 1-phosphate [extracellular space] <-> L-Fucose 1-phosphate [periplasm]

175. Fucose 1-phosphate transport via phosphate antiport, periplasmatic (F1PPtpp)
   L-Fucose 1-phosphate [periplasm] + 2 phosphate [cytosol] <-> L-Fucose 1-phosphate [cytosol] + 2 phosphate [periplasm]

176. L-fucose diffusion extracellular to periplasm (FUC_Ltex)
   L-fucose [extracellular space] <-> L-fucose [periplasm]

177. L-fucose transport via proton symport (2 per proton), periplasmatic (FUCt2_1pp)
   2 L-fucose [periplasm] + H+ [periplasm] <-> 2 L-fucose [cytosol] + H+ [cytosol]

178. Fumarate diffusion extracellular to periplasm (FUMtex)
   Fumarate [extracellular space] <-> Fumarate [periplasm]

179. Fumarate transport via proton symport (2 H), periplasmatic (FUMt2_2pp)
   Fumarate [periplasm] + 2 H+ [periplasm] -> Fumarate [cytosol] + 2 H+ [cytosol]

180. fumarate reversible transport via symport, periplasmatic (FUMt2rpp)
   Fumarate [periplasm] + H+ [periplasm] <-> Fumarate [cytosol] + H+ [cytosol]

181. D-Glucose 6-phosphate diffusion extracellular to periplasm (G6Ptex)
   D-Glucose 6-phosphate [extracellular space] <-> D-Glucose 6-phosphate [periplasm]

182. Glucose-6-phosphate transport via phosphate antiport, periplasmatic (G6Pt6_2pp)
   D-Glucose 6-phosphate [periplasm] + 2 phosphate [cytosol] -> D-Glucose 6-phosphate [cytosol] + 2 phosphate [periplasm]

183. D-Galactonate diffusion extracellular to periplasm (GALCTN_Dtex)
   D-Galactonate [extracellular space] <-> D-Galactonate [periplasm]

184. D-galactonate transport via proton symport, reversible, periplasmatic (GALCTNt2rpp)
   D-Galactonate [periplasm] + H+ [periplasm] <-> D-Galactonate [cytosol] + H+ [cytosol]

185. D-Galactarate diffusion extracellular to periplasm (GALCT_Dtex)
   D-Galactarate [extracellular space] <-> D-Galactarate [periplasm]

186. galactarate transport in via proton symport, periplasmatic (GALACtpp)
   D-Galactarate [periplasm] + H+ [periplasm] <-> D-Galactarate [cytosol] + H+ [cytosol]

187. galactitol diffusion extracellular to periplasm (GALTtex)
   galactitol [extracellular space] <-> galactitol [periplasm]

188. Galactitol transport via PEP:Pyr PTS, periplasmatic (GALTptspp)
   galactitol [periplasm] + Phosphoenolpyruvate [cytosol] -> Galactitol 1-phosphate [cytosol] + Pyruvate [cytosol]

189. galacturonate transport in via proton symport, periplasmatic (GALURt2rpp)
   D-Galacturonate [cytosol] + H+ [cytosol] <-> D-Galacturonate [periplasm] + H+ [periplasm]

190. D-Galacturonate diffusion extracellular to periplasm (GALURtex)
   D-Galacturonate [extracellular space] <-> D-Galacturonate [periplasm]

191. D-Galactose diffusion extracellular to periplasm (GALtex)
   D-Galactose [extracellular space] <-> D-Galactose [periplasm]

192. D-galactose transport via ABC system, periplasmatic (GALabcpp), EC 3.6.3.17
   ATP [cytosol] + D-Galactose [periplasm] + H2O [cytosol] -> ADP [cytosol] + D-Galactose [cytosol] + H+ [cytosol] + phosphate [cytosol]

193. Galactose Transport (Uniport), periplasmatic (GALt1rpp)
   D-Galactose [periplasm] <-> D-Galactose [cytosol]

194. D-Galactose Transport via Proton Symport, periplasmatic (GALt2_2ipp)
   D-Galactose [periplasm] + 2 H+ [periplasm] -> D-Galactose [cytosol] + 2 H+ [cytosol]

195. D-Glucosamine diffusion extracellular to periplasm (GAMtex)
   D-Glucosamine [extracellular space] <-> D-Glucosamine [periplasm]

196. D-glucosamine transport via PEP:Pyr PTS, periplasmatic (GAMptspp)
   D-Glucosamine [periplasm] + Phosphoenolpyruvate [cytosol] -> D-Glucosamine 6-phosphate [cytosol] + Pyruvate [cytosol]

197. Glycocholate diffusion extracellular to periplasm (GCHOLAtex)
   glycocholate [extracellular space] <-> glycocholate [periplasm]

198. D-gluconate diffusion extracellular to periplasm (GLCNtex)
   D-gluconate [extracellular space] <-> D-gluconate [periplasm]

199. D-gluconate transport via proton symport, reversible, periplasmatic (GLCNt2rpp)
   D-gluconate [periplasm] + H+ [periplasm] <-> D-gluconate [cytosol] + H+ [cytosol]

200. D-glucarate(2-) diffusion extracellular to periplasm (GLCRtex)
   D-glucarate(2-) [extracellular space] <-> D-glucarate(2-) [periplasm]

201. glucarate transport in via proton symport, periplasmatic (GLCRt2pp)
   D-glucarate(2-) [periplasm] + H+ [periplasm] <-> D-glucarate(2-) [cytosol] + H+ [cytosol]

202. D-glucuronate diffusion extracellular to periplasm (GLCURtex)
   D-glucuronate [extracellular space] <-> D-glucuronate [periplasm]

203. glucuronate transport in via proton symport, periplasmatic (GLCURt2rpp)
   D-glucuronate [periplasm] + H+ [periplasm] <-> D-glucuronate [cytosol] + H+ [cytosol]

204. D-glucose diffusion extracellular to periplasm (GLC_Dtex)
   D-glucose [extracellular space] <-> D-glucose [periplasm]

205. D-glucose transport via ABC system, periplasmatic (GLCabcpp), EC 3.6.3.17
   ATP [cytosol] + D-glucose [periplasm] + H2O [cytosol] -> ADP [cytosol] + D-glucose [cytosol] + H+ [cytosol] + phosphate [cytosol]

206. D-glucose transport via PEP:Pyr PTS, periplasmatic (GLCptspp)
   D-glucose [periplasm] + Phosphoenolpyruvate [cytosol] -> D-Glucose 6-phosphate [cytosol] + Pyruvate [cytosol]

207. L-glutamine diffusion extracellular to periplasm (GLN_Ltex)
   L-glutamine [extracellular space] <-> L-glutamine [periplasm]

208. L-glutamine transport via ABC system, periplasmatic (GLNabcpp), EC 3.6.3.21
   ATP [cytosol] + L-glutamine [periplasm] + H2O [cytosol] -> ADP [cytosol] + L-glutamine [cytosol] + H+ [cytosol] + phosphate [cytosol]

209. L-glutamate diffusion extracellular to periplasm (GLU_Ltex)
   L-glutamate [extracellular space] <-> L-glutamate [periplasm]

210. L-glutamate transport via ABC system, periplasmatic (GLUabcpp), EC 3.6.3.21
   ATP [cytosol] + L-glutamate [periplasm] + H2O [cytosol] -> ADP [cytosol] + L-glutamate [cytosol] + H+ [cytosol] + phosphate [cytosol]

211. L-glutamate transport via proton symport, reversible, periplasmatic (GLUt2rpp)
   L-glutamate [periplasm] + H+ [periplasm] <-> L-glutamate [cytosol] + H+ [cytosol]

212. Major Facilitator (Mfs) Tcdb:2.A.18.6.3, periplasmatic (r1144pp)
   L-glutamate [periplasm] + Sodium [periplasm] -> L-glutamate [cytosol] + Sodium [cytosol]

213. Glycyl-L-asparagine diffusion extracellular to periplasm (GLYASNtex)
   Glycyl-L-asparagine [extracellular space] <-> Glycyl-L-asparagine [periplasm]

214. Glycyl-L-asparagine transport via ABC system, periplasmatic (GLYASNabcpp)
   ATP [cytosol] + Glycyl-L-asparagine [periplasm] + H2O [cytosol] -> ADP [cytosol] + Glycyl-L-asparagine [cytosol] + H+ [cytosol] + phosphate [cytosol]

215. Glycyl-L-aspartate diffusion extracellular to periplasm (GLYASPtex)
   Glycyl-L-aspartate [extracellular space] <-> Glycyl-L-aspartate [periplasm]

216. Glycyl-L-aspartate transport via ABC system, periplasmatic (GLYASPabcpp)
   ATP [cytosol] + Glycyl-L-aspartate [periplasm] + H2O [cytosol] -> ADP [cytosol] + Glycyl-L-aspartate [cytosol] + H+ [cytosol] + phosphate [cytosol]

217. glycine betaine diffusion extracellular to periplasm (GLYBtex)
   glycine betaine [extracellular space] <-> glycine betaine [periplasm]

218. Glycine betaine transport via ABC system, periplasmatic (GLYBabcpp)
   ATP [cytosol] + glycine betaine [periplasm] + H2O [cytosol] -> ADP [cytosol] + glycine betaine [cytosol] + H+ [cytosol] + phosphate [cytosol]

219. Glycine betaine transport via proton symport, reversible, periplasmatic (GLYBt2rpp)
   glycine betaine [periplasm] + H+ [periplasm] <-> glycine betaine [cytosol] + H+ [cytosol]

220. Glycerol 3-phosphate diffusion extracellular to periplasm (GLYC3Ptex)
   Glycerol 3-phosphate [extracellular space] <-> Glycerol 3-phosphate [periplasm]

221. sn-Glycerol 3-phosphate transport via ABC system, periplasmatic (GLYC3Pabcpp), EC 3.6.3.20
   ATP [cytosol] + Glycerol 3-phosphate [periplasm] + H2O [cytosol] -> ADP [cytosol] + Glycerol 3-phosphate [cytosol] + H+ [cytosol] + phosphate [cytosol]

222. glycerol-3-phosphate transport in via proton symport irreversible, periplasmatic (GLYC3Ptipp)
   Glycerol 3-phosphate [periplasm] + H+ [periplasm] -> Glycerol 3-phosphate [cytosol] + H+ [cytosol]

223. Gly-Cys diffusion extracellular to periplasm (GLYCYStex)
   Gly-Cys [extracellular space] <-> Gly-Cys [periplasm]

224. Gly-Cys ABC transporter, periplasmatic (GLYCYSabcpp)
   ATP [cytosol] + Gly-Cys [periplasm] + H2O [cytosol] -> ADP [cytosol] + Gly-Cys [cytosol] + H+ [cytosol] + phosphate [cytosol]

225. Glycerol diffusion extracellular to periplasm (GLYCtex)
   Glycerol [extracellular space] <-> Glycerol [periplasm]

226. Glycerol Transport via Channel, periplasmatic (GLYCtpp)
   Glycerol [cytosol] <-> Glycerol [periplasm]

227. Glycyl-L-glutamine diffusion extracellular to periplasm (GLYGLNtex)
   Glycyl-L-glutamine [extracellular space] <-> Glycyl-L-glutamine [periplasm]

228. Glycyl-L-glutamine transport via ABC system, periplasmatic (GLYGLNabcpp)
   ATP [cytosol] + Glycyl-L-glutamine [periplasm] + H2O [cytosol] -> ADP [cytosol] + Glycyl-L-glutamine [cytosol] + H+ [cytosol] + phosphate [cytosol]

229. Glycyl-L-glutamate diffusion extracellular to periplasm (GLYGLUtex)
   Glycyl-L-glutamate [extracellular space] <-> Glycyl-L-glutamate [periplasm]